Organism: Homo sapiens
Category: Metabolite Pathway / Metabolic

Summary
A triglyceride (TG, triacylglycerol, TAG, or triacylglyceride) is an ester derived from glycerol and three fatty acids. Triglycerides are the main constituents of body fat in humans and other animals, as well as vegetable fat. They are also present in the blood to enable the bidirectional transference of adipose fat and blood glucose from the liver, and are a major component of human skin oils. (Wikipedia) De novo biosynthesis of triglycerides is also known as the phosphatidic acid pathway, and it is mainly associated with the liver and adipose tissue. All membrane-localized enzymes are coloured dark green in the image. First, dihydroxyacetone phosphate (or glycerone phosphate) from glycolysis is used by the cytosolic enzyme glycerol-3-phosphate dehydrogenase [NAD(+)] to synthesize sn-glycerol 3-phosphate. Second, the mitochondrial outer membrane enzyme glycerol-3-phosphate acyltransferase esterifies an acyl-group to the sn-1 position of sn-glycerol 3-phosphate to form 1-acyl-sn-glycerol 3-phosphate (lysophosphatidic acid or LPA). The next three steps are localized to the endoplasmic reticulum membrane. The enzyme 1-acyl-sn-glycerol-3-phosphate acyltransferase converts LPA into phosphatidic acid (1,2-diacyl-sn-glycerol 3-phosphate) by esterifying an acyl-group to the sn-2 position of the glycerol backbone. Next, magnesium-dependent phosphatidate phosphatase catalyzes the conversion of phosphatidic acid into diacylglycerol. Last, the enzyme diacylglycerol O-acyltransferase synthesizes triacylglycerol from diacylglycerol and a fatty acyl-CoA.

Steps
1. NADH + Dihydroxyacetone phosphate + Hydrogen Ion => NAD + Glycerol 3-phosphate; catalyst: Glycerol-3-phosphate dehydrogenase [NAD(+)], cytoplasmic (GPD1)
2. Eicosanoyl-CoA + Glycerol 3-phosphate => Coenzyme A + LPA(20:0/0:0); catalyst: Glycerol-3-phosphate acyltransferase 1, mitochondrial (GPAM)
3. LPA(20:0/0:0) + Docosanoyl-CoA => Coenzyme A + PA(20:0/22:0); catalyst: 1-acyl-sn-glycerol-3-phosphate acyltransferase alpha (AGPAT1)
4. Water + PA(20:0/22:0) => Phosphate + DG(20:0/22:0/0:0); catalyst: Phosphatidate phosphatase LPIN1 (LPIN1)
5. Myristoleoyl-CoA + DG(20:0/22:0/0:0) => Coenzyme A + TG(20:0/22:0/14:1(9Z)); catalyst: Diacylglycerol O-acyltransferase 1 (DGAT1)

Linked pathways
Glycolysis via Dihydroxyacetone phosphate

Proteins
Glycerol-3-phosphate acyltransferase 1, mitochondrial (GPAM, Q9HCL2); Glycerol-3-phosphate dehydrogenase [NAD(+)], cytoplasmic (GPD1, P21695); 1-acyl-sn-glycerol-3-phosphate acyltransferase alpha (AGPAT1, Q99943); Diacylglycerol O-acyltransferase 1 (DGAT1, O75907); Phosphatidate phosphatase LPIN1 (LPIN1, Q14693)

Metabolites
Coenzyme A; DG(20:0/22:0/0:0); Dihydroxyacetone phosphate; Docosanoyl-CoA; Eicosanoyl-CoA; Glycerol 3-phosphate; Hydrogen Ion; LPA(20:0/0:0); Myristoleoyl-CoA; NAD; NADH; PA(20:0/22:0); Phosphate; TG(20:0/22:0/14:1(9Z)); Water

References
PMID 18238778, PMID 21873652, PMID 16214399, PMID 8944226, PMID 24549054, PMID 7772607, PMID 14702039, PMID 17974005

Pathway: De Novo Triacylglycerol Biosynthesis TG(20:0/22:0/14:1(9Z)) (SMP0018978, PW019853)